Model Exported from COBRA Toolbox (qLSLab/integrate): genome-scale metabolic model of Homo sapiens
File ENGRO2_MCF102A_wIrrRxns.xml in the GitHub repository qLSLab/integrate.

The model has 533 reactions, 422 metabolites and 472 genes. Metabolites by compartment: cytoplasm 259, mitochondrion 90, extracellular space 73.
The model file names no subsystems; reactions are grouped by the subsystem or pathway that their identifiers have in BiGG, VMH, KEGG or MetaCyc, so a group may be only a fragment of its pathway.

Subsystems (reactions, genes):
- Exchange and demand reactions: 71, 0
- Reactions with no subsystem: 53, 39
- Transport, extracellular: 46, 74
- Transport, Mitochondrial: 43, 19
- Transport: 26, 72
- Valine, leucine, and isoleucine metabolism: 22, 26
- Cholesterol metabolism: 22, 12
- Citric Acid Cycle: 21, 22
- Glycolysis / Gluconeogenesis: 19, 43
- Nucleotide Salvage Pathway: 18, 17
- Arginine and proline metabolism: 18, 19
- Purine and Pyrimidine Biosynthesis: 17, 11
- Folate Metabolism: 15, 9
- Tryptophan metabolism: 13, 9
- Pentose phosphate pathway: 12, 11
- Cofactor and Prosthetic Group Biosynthesis: 10, 11
- Glutamate metabolism: 9, 8
- Lysine metabolism: 9, 10
- Alanine and Aspartate Metabolism: 8, 8
- Urea cycle/amino group metabolism: 6, 8
- Glycine and Serine Metabolism: 6, 6
- Cysteine Metabolism: 6, 3
- Histidine metabolism: 5, 11
- Methionine Metabolism: 5, 12
- Oxidative Phosphorylation: 4, 49
- Glutathione metabolism: 4, 7
- UREA CYCLE: 4, 3
- Sterol Biosynthesis: 4, 4
- Tyrosine metabolism: 4, 4
- Pyruvate metabolism: 3, 3
- Sterol Metabolism: 3, 4
- Anaplerotic Reactions: 2, 3
- Butanoate metabolism: 2, 11
- Glycine, serine and threonine metabolism: 2, 1
- Membrane Lipid Metabolism: 2, 3
- beta-Alanine metabolism: 2, 7
- ROS Detoxification: 1, 1
- NAD Metabolism: 1, 1
- Transport, mitochondria: 1, 0
- IMP Biosynthesis: 1, 1
- Pyrimidine Biosynthesis: 1, 1
- Nucleotide Metabolism: 1, 2
- Alternate Carbon Metabolism: 1, 0
- Methionine and cysteine metabolism: 1, 0
- Fatty acid oxidation: 1, 2
- Biomass and maintenance functions: 1, 0
- Taurine and hypotaurine metabolism: 1, 1
- Secondary transporters: 1, 0
- Tyr, Phe, Trp Biosynthesis: 1, 0
- Tyrosine, Tryptophan, and Phenylalanine Metabolism: 1, 2
- Propanoate metabolism: 1, 1
- Glycerophospholipid metabolism: 1, 1
- Glycerolipid metabolism: 1, 0

Biomass reaction Biomass: 0.275194 glucose6phosphatec + 0.385872 glutamatec + 0.325996 glutaminec + 0.352607 aspartatec + 20.7045 ATPc + 20.6508 H2Oc + 0.053446 UTPc + 0.039036 CTPc + 0.036117 GTPc + 0.35926 argininec + 0.412484 prolinec + 0.545544 leucinec + 0.286078 isoleucinec + 0.046571 cysteinec + 0.153018 methioninec + 0.538891 glycinec + 0.259466 phenylalaninec + 0.159671 tyrosinec + 0.392525 serinec + 0.505626 alaninec + 0.279425 asparaginec + 0.020401 cholesterolc + 0.271039 palmitatec + 0.352607 valinec + 0.31269 threoninec + 0.013306 tryptophanc + 0.126406 histidinec + 0.592114 lysinec + 0.013183 dATPc + 0.009442 dCTPc + 0.009898 dGTPc + 0.013091 dTTPc => 20.6508 ADPc + 20.6508 Hc + 20.6508 Pic + biomassc